iUsti_purged (iAMB-RWTH-Aachen/Ustilago_maydis-GEM): Citric Acid Cycle
Organism: an organism or community that the file does not name
10 reactions.
The model file names no subsystems; reactions are grouped by the subsystem or pathway that their identifiers have in BiGG, VMH, KEGG or MetaCyc, so a group may be only a fragment of its pathway.

1. ATP-CITRATE-PRO-S--LYASE-RXN, EC 2.3.3.8, 4.1.3.6
   ATP + citrate + CoA => acetyl-CoA + ADP + oxaloacetate + phosphate  (cytoplasm)

2. Cytosolic MALATE-DEH-RXN, EC 1.1.1.299, 1.1.1.37
   (S)-malate + NAD+ <=> H+ + NADH + oxaloacetate  (cytoplasm)

3. 2OXOGLUTARATEDEH-RXN, EC 1.2.1.52, 1.2.4.2, 1.8.1.4
   2-oxoglutarate + CoA + NAD+ => CO2 + NADH + succinyl-CoA  (mitochondrial Lumen)

4. SUCCINATE--COA-LIGASE-GDP-FORMING-RXN, EC 6.2.1.4
   GDP + phosphate + succinyl-CoA => CoA + GTP + succinate  (mitochondrial Lumen)

5. SUCCCOASYN-RXN, EC 6.2.1.5
   ADP + phosphate + succinyl-CoA => ATP + CoA + succinate  (mitochondrial Lumen)

6. FUMHYDR-RXN, EC 4.2.1.2
   fumarate + H2O => (S)-malate  (mitochondrial Lumen)

7. MALATE-DEH-RXN, EC 1.1.1.299, 1.1.1.37
   (S)-malate + NAD+ <=> H+ + NADH + oxaloacetate  (mitochondrial Lumen)

8. CITSYN-RXN, EC 2.3.3.1, 2.3.3.16, 2.3.3.3
   acetyl-CoA + H2O + oxaloacetate => citrate + CoA + H+  (mitochondrial Lumen)

9. ACONITATEDEHYDR-RXN, EC 4.2.1.3
   citrate <=> cis-aconitate + H2O  (mitochondrial Lumen)

10. ACONITATEHYDR-RXN, EC 4.2.1.3
   cis-aconitate + H2O <=> D-threo-isocitrate  (mitochondrial Lumen)